One subsystem of miBC2022_Anaerotardibacter_muris_CLA_AA_M13-draft (thh32/MiMiC2), a genome-scale metabolic model of an organism or community that the file does not name: 19 reactions and 5 genes.

1. Glycerol:NADP+ oxidoreductase, EC 1.1.1.21, 1.1.1.139
   NADP + Glycerol ⇌ H+ + NADPH + D-Glyceraldehyde  (cytosol)
   Genes: NODE_1_length_475860_cov_74.251346_313470_314249 or NODE_1_length_475860_cov_74.251346_74431_75231 or NODE_1_length_475860_cov_74.251346_69775_70548 or NODE_9_length_81827_cov_67.621713_72438_73238

2. Tryptamine:oxygen oxidoreductase(deaminating)(flavin-containing), EC 1.4.3.4, 1.4.3.9
   O2 + H2O + Tryptamine → NH3 + H2O2 + Indoleacetaldehyde  (cytosol)
   Genes: NODE_5_length_169996_cov_67.907809_17865_16783

3. Tyramine:oxygen oxidoreductase(deaminating)(flavin-containing), EC 1.4.3.4, 1.4.3.9
   O2 + H2O + Tyramine → NH3 + H2O2 + 4-Hydroxyphenylacetaldehyde  (cytosol)
   Genes: NODE_5_length_169996_cov_67.907809_17865_16783

4. Aminoacetone:oxygen oxidoreductase(deaminating)(flavin-containing), EC 1.4.3.4, 1.4.3.9
   O2 + H2O + Aminoacetone → NH3 + H2O2 + 2-Oxopropanal  (cytosol)
   Genes: NODE_5_length_169996_cov_67.907809_17865_16783

5. 4-[(1R)-2-Amino-1-hydroxyethyl]-1,2-benzenediol:oxygen oxidoreductase(deaminating)(flavin-containing), EC 1.4.3.4, 1.4.3.9
   O2 + H2O + Arterenol → NH3 + H2O2 + 3,4-Dihydroxymandelaldehyde  (cytosol)
   Genes: NODE_5_length_169996_cov_67.907809_17865_16783

6. Phenethylamine:oxygen oxidoreductase (deaminating), EC 1.4.3.4, 1.4.3.9
   O2 + H2O + Phenethylamine → NH3 + H2O2 + alpha-Tolualdehyde  (cytosol)
   Genes: NODE_5_length_169996_cov_67.907809_17865_16783

7. 5-Hydroxytryptamine:oxygen oxidoreductase(deaminating)(flavin-containing), EC 1.4.3.4, 1.4.3.9
   O2 + H2O + Serotonin → NH3 + H2O2 + 5-Hydroxyindoleacetaldehyde  (cytosol)
   Genes: NODE_5_length_169996_cov_67.907809_17865_16783

8. 4-[(1R)-1-Hydroxy-2-(methylamino)ethyl]-1,2-benzenediol:oxygen oxidoreductase(deaminating)(flavin-containing), EC 1.4.3.4, 1.4.3.9
   O2 + H2O + L-Adrenaline → H2O2 + Methanamine + 3,4-Dihydroxymandelaldehyde  (cytosol)
   Genes: NODE_5_length_169996_cov_67.907809_17865_16783

9. N-Acetylputrescine:oxygen oxidoreductase(deaminating)(flavin-containing), EC 1.4.3.4, 1.4.3.9
   O2 + H2O + N-Acetylputrescine → NH3 + H2O2 + N4-Acetylaminobutanal  (cytosol)
   Genes: NODE_5_length_169996_cov_67.907809_17865_16783

10. 4-(2-Aminoethyl)-1,2-benzenediol:oxygen oxidoreductase(deaminating)(flavin-containing), EC 1.4.3.4, 1.4.3.9
   O2 + H2O + Dopamine → NH3 + H2O2 + Protocatechuatealdehyde  (cytosol)
   Genes: NODE_5_length_169996_cov_67.907809_17865_16783

11. N-Methylhistamine:oxygen oxidoreductase (deaminating) (copper-containing), EC 1.4.3.4, 1.4.3.9
   O2 + H2O + 3-Methylhistamine → NH3 + H2O2 + Methylimidazoleacetaldehyde  (cytosol)
   Genes: NODE_5_length_169996_cov_67.907809_17865_16783

12. 3-Methoxytyramine:oxygen oxidoreductase (deaminating) (copper-containing), EC 1.4.3.4, 1.4.3.9
   O2 + H2O + 3-Methoxytyramine → NH3 + H2O2 + 3-Methoxy-4-hydroxyphenylacetaldehyde  (cytosol)
   Genes: NODE_5_length_169996_cov_67.907809_17865_16783

13. L-Normetanephrine:oxygen oxidoreductase (deaminating) (copper-containing), EC 1.4.3.4, 1.4.3.9
   O2 + H2O + L-Normetanephrine → NH3 + H2O2 + 3-Methoxy-4-hydroxyphenylglycolaldehyde  (cytosol)
   Genes: NODE_5_length_169996_cov_67.907809_17865_16783

14. L-Metanephrine:oxygen oxidoreductase (deaminating) (flavin-containing), EC 1.4.3.4, 1.4.3.9
   O2 + H2O + L-Metanephrine → H2O2 + Methanamine + 3-Methoxy-4-hydroxyphenylglycolaldehyde  (cytosol)
   Genes: NODE_5_length_169996_cov_67.907809_17865_16783

15. 3-Hydroxykynurenamine:oxygen oxidoreductase(deaminating)(flavin-containing), EC 1.4.3.4, 1.4.3.9
   O2 + 3-Hydroxykynurenamine → NH3 + H2O2 + Quinoline-4,8-diol  (cytosol)
   Genes: NODE_5_length_169996_cov_67.907809_17865_16783

16. 5-Hydroxykynurenamine:oxygen oxidoreductase(deaminating)(flavin-containing), EC 1.4.3.4, 1.4.3.9
   O2 + 5-Hydroxykynurenamine → NH3 + H2O2 + Quinoline-4,6-diol  (cytosol)
   Genes: NODE_5_length_169996_cov_67.907809_17865_16783

17. didemethylcitalopram:oxygen oxidoreductase(deaminating)(flavin-containing), EC 1.4.3.4, 1.4.3.9
   O2 + H2O + Didemethylcitalopram → NH3 + H2O2 + Citalopram aldehyde  (cytosol)
   Genes: NODE_5_length_169996_cov_67.907809_17865_16783

18. Citalopram:oxygen oxidoreductase(deaminating)(flavin-containing), EC 1.4.3.4, 1.4.3.9
   O2 + H2O + Citalopram → H2O2 + Citalopram aldehyde + (CH3)2NH  (cytosol)
   Genes: NODE_5_length_169996_cov_67.907809_17865_16783

19. Demethylcitalopram:oxygen oxidoreductase(deaminating)(flavin-containing), EC 1.4.3.4, 1.4.3.9
   O2 + H2O + Demethylcitalopram → H2O2 + Methanamine + Citalopram aldehyde  (cytosol)
   Genes: NODE_5_length_169996_cov_67.907809_17865_16783

Genes: NODE_1_length_475860_cov_74.251346_313470_314249, NODE_1_length_475860_cov_74.251346_74431_75231, NODE_1_length_475860_cov_74.251346_69775_70548, NODE_9_length_81827_cov_67.621713_72438_73238, NODE_5_length_169996_cov_67.907809_17865_16783

Subsystem: L-tryptophan degradation X (mammalian, via tryptamine)